Cardiolipin Biosynthesis CL(15:0/16:0/i-17:0/i-19:0) (SMP0204853)

Organism: Homo sapiens
Category: Metabolite Pathway / Metabolic

Summary
Cardiolipin (CL) is an important component of the inner mitochondrial membrane where it constitutes about 20% of the total lipid composition. It is essential for the optimal function of numerous enzymes that are involved in mitochondrial energy metabolism (Wikipedia). Cardiolipin biosynthesis occurs mainly in the mitochondria, but there also exists an alternative synthesis route for CDP-diacylglycerol that takes place in the endoplasmic reticulum. This second route may supplement this pathway. All membrane-localized enzymes are coloured dark green in the image. First, dihydroxyacetone phosphate (or glycerone phosphate) from glycolysis is used by the cytosolic enzyme glycerol-3-phosphate dehydrogenase [NAD(+)] to synthesize sn-glycerol 3-phosphate. Second, the mitochondrial outer membrane enzyme glycerol-3-phosphate acyltransferase esterifies an acyl-group to the sn-1 position of sn-glycerol 3-phosphate to form 1-acyl-sn-glycerol 3-phosphate (lysophosphatidic acid or LPA). Third, the enzyme 1-acyl-sn-glycerol-3-phosphate acyltransferase converts LPA into phosphatidic acid (PA or 1,2-diacyl-sn-glycerol 3-phosphate) by esterifying an acyl-group to the sn-2 position of the glycerol backbone. PA is then transferred to the inner mitochondrial membrane to continue cardiolipin synthesis. Fourth, magnesium-dependent phosphatidate cytidylyltransferase catalyzes the conversion of PA into CDP-diacylglycerol. Fifth, CDP-diacylglycerol--glycerol-3-phosphate 3-phosphatidyltransferase synthesizes phosphatidylglycerophosphate (PGP). Sixth, phosphatidylglycerophosphatase and protein-tyrosine phosphatase dephosphorylates PGP to form phosphatidylglycerol (PG). Last, cardiolipin synthase catalyzes the synthesis of cardiolipin by transferring a phosphatidyl group from a second CDP-diacylglycerol to PG. It requires a divalent metal cation cofactor.

Reactions among these elements
1. Dihydroxyacetone phosphate + NADH => Glycerol 3-phosphate + NAD; enzyme: Glycerol-3-phosphate dehydrogenase [NAD(+)], cytoplasmic (GPD1)
2. CDP-DG(15:0/16:0) + Glycerol 3-phosphate => PGP(15:0/16:0) + Cytidine monophosphate; enzyme: CDP-diacylglycerol--glycerol-3-phosphate 3-phosphatidyltransferase, mitochondrial
3. Pentadecanoyl-CoA + Glycerol 3-phosphate => Coenzyme A + LysoPA(15:0/0:0); enzyme: Glycerol-3-phosphate acyltransferase (GPAM), glycerol-3-phosphate acyltransferase

Proteins
Glycerol-3-phosphate dehydrogenase [NAD(+)], cytoplasmic (GPD1, P21695); 1-Acyl-sn-glycerol-3-phosphate acyltransferase epsilon (AGPAT5, Q9NUQ2); Phosphatidate cytidylyltransferase 2 (CDS2, O95674); CDP-diacylglycerol--glycerol-3-phosphate 3-phosphatidyltransferase, mitochondrial (PGS1, Q32NB8); Phosphatidylglycerophosphatase and protein-tyrosine phosphatase 1 (PTPMT1, Q8WUK0); Cardiolipin synthase (CRLS1, Q9UJA2); Glycerol-3-phosphate acyltransferase

Genes in the diagram
GPAM

Metabolites
CDP-DG(15:0/16:0); CDP-DG(i-17:0/i-19:0); Coenzyme A; Cytidine monophosphate; Cytidine triphosphate; Dihydroxyacetone phosphate; Glycerol 3-phosphate; Hydrogen Ion; LysoPA(15:0/0:0); NAD; NADH; PA(15:0/16:0); Pentadecanoyl-CoA; PG(16:0/16:0); PGP(15:0/16:0); Phosphate; Pyrophosphate; Water

References
PMID 16678169, PMID 21173190, PMID 22409430, PMID 16460752, PMID 24549054, PMID 7772607, PMID 14702039, PMID 17974005